One subsystem of SRR9206332.asm1 (Gibbons-Lab/2021_microbiome_course_data), a genome-scale metabolic model of an organism or community that the file does not name: 5 reactions and 2 genes.
The model file names no subsystems; reactions are grouped by the subsystem or pathway that their identifiers have in BiGG, VMH, KEGG or MetaCyc, so a group may be only a fragment of its pathway.

1. Adenylate kinase (d form)
   DAMP + DATP <=> 2 DADP  (cytosol)
   Genes: k141_14_205

2. 3'-Phospho-5'-adenylyl sulfate 3'-phosphohydrolase, EC 3.1.3.7
   H2O + 3'-Phosphoadenylyl sulfate => Adenosine 5'-phosphosulfate + Phosphate  (cytosol)
   Genes: k141_11_34

3. Adenylate kinase
   CMP + CTP <=> 2 CDP  (cytosol)
   Genes: k141_14_205

4. Adenylate kinase
   CTP + DCMP <=> CDP + DCDP  (cytosol)
   Genes: k141_14_205

5. Sulfate adenylyltransferase, EC 2.7.7.4
   ATP + H+ + Sulfate => Adenosine 5'-phosphosulfate + Diphosphate  (cytosol)

Genes: k141_14_205, k141_11_34

Subsystem: Nucleotides